One subsystem of reduced_model_S9 (LewisLabUCSD/iCHO3K), a genome-scale metabolic model of an organism or community that the file does not name: 28 reactions and 26 genes.

reaction | equation | compartment | EC | gene rule | PMID
adenosylmethionine decarboxylase | proton + s-adenosyl-l-methionine -> s-adenosylmethioninamine + co2 | cytosol | 4.1.1.50 | Amd1 or LOC100769515 | -
L-Ornithine Carboxy-Lyase (Putrescine-Forming) | proton + ornithine -> co2 + putrescine | extracellular space | - | Odc1 | -
5'-methylthioadenosine phosphorylase | phosphate + 5-methylthioadenosine -> 5-methylthio-5-deoxy-d-ribose 1-phosphate + adenine | cytosol | 2.4.2.28 | Mtap | -
5-methylthioribose-1-phosphate isomerase | 5-methylthio-5-deoxy-d-ribose 1-phosphate <-> 5-methylthio-5-deoxy-d-ribulose 1-phosphate | cytosol | 5.3.1.23 | Mri1 | -
5-Methylthio-5-deoxy-D-ribulose 1-phosphate dehydratase | 5-methylthio-5-deoxy-d-ribulose 1-phosphate -> h2o + 2,3-diketo-5-methylthio-1-phosphopentane | cytosol | 4.2.1.109 | Apip | -
Enolase-phosphatase E1 | h2o + 2,3-diketo-5-methylthio-1-phosphopentane -> proton + 1,2-dihydroxy-5-(methylthio)pent-1-en-3-one + phosphate | cytosol | 3.1.3.77 | Enoph1 | -
1;2-dihydroxy-3-keto-5-methylthiopentene dioxygenase | o2 + 1,2-dihydroxy-5-(methylthio)pent-1-en-3-one -> proton + 2-keto-4-methylthiobutyrate + formate | cytosol | 1.13.11.54 | Adi1 or LOC100754671 | -
2-keto-4-methylthiobutyrate transamination | 2 proton + l-glutamine + 2-keto-4-methylthiobutyrate -> l-glutamate(1-) + l-methionine | cytosol | - | - | -
Nitric Oxide Synthase (NO forming) | 2 o2 + nicotinamide adenine dinucleotide phosphate - reduced + 2 n-(omega)-hydroxyarginine -> 2 l-citrulline + proton + 2 h2o + nicotinamide adenine dinucleotide phosphate + 2 nitric oxide | cytosol | 1.14.13.39 | Nos1 or Nos2 or Nos3 | -
Spermine oxidase | h2o + o2 + spermine c10h30n4 -> hydrogen peroxide + spermidine + beta-aminopropion aldehyde | cytosol | - | Smox | -
Spermidine acetyltransferase | acetyl-coa + spermidine -> proton + coenzyme a + n1-acetylspermidine | cytosol | - | Sat2 or Sat1 | -
L-glutamate 5-semialdehyde dehydratase, reversible, mitochondrial | l-glutamate 5-semialdehyde -> h2o + proton + 1-pyrroline-5-carboxylate | mitochondrion | - | - | -
pyrroline-5-carboxylate reductase (m) | 2 proton + nicotinamide adenine dinucleotide phosphate - reduced + 1-pyrroline-5-carboxylate -> l-proline + nicotinamide adenine dinucleotide phosphate | mitochondrion | 1.5.1.2 | Pycr1 or Pycr2 | -
L-Proline, 2-Oxoglutarate:Oxygen Oxidoreductase (4-Hydroxylating) | 2-oxoglutarate + o2 + l-proline -> co2 + trans 4 hydroxy l proline c5h9no3 + succinate | mitochondrion | - | P4ha2 or P4ha1 or P4ha3 | -
trans-4-Hydroxy-L-proline:NAD+ 5-oxidoreductase Arginine and proline metabolism EC:1.5.1.2 | nicotinamide adenine dinucleotide + trans 4 hydroxy l proline c5h9no3 <-> 2 proton + nicotinamide adenine dinucleotide - reduced + l 1 pyrroline 3 hydroxy 5 carboxylate c5h6no3 | mitochondrion | 1.5.1.12, 1.5.1.2 | Pycr1 or Pycr2 | -
trans-4-Hydroxy-L-proline:NAD+ 5-oxidoreductase Arginine and proline metabolism EC:1.5.1.2 | trans 4 hydroxy l proline c5h9no3 + nicotinamide adenine dinucleotide phosphate <-> 2 proton + l 1 pyrroline 3 hydroxy 5 carboxylate c5h6no3 + nicotinamide adenine dinucleotide phosphate - reduced | mitochondrion | 1.5.1.12, 1.5.1.2 | Pycr1 or Pycr2 | -
L-1-pyrroline-3-hydroxy-5-carboxylate dehydrogenase | 2 h2o + nicotinamide adenine dinucleotide + l 1 pyrroline 3 hydroxy 5 carboxylate c5h6no3 -> proton + l erythro 4 hydroxyglutamate c5h8no5 + nicotinamide adenine dinucleotide - reduced | mitochondrion | 1.2.1.88, 1.5.1, 1.5.1.12 | Aldh4a1 | -
L-erythro-4-Hydroxyglutamate:2-oxoglutarate aminotransferase 2, mitochondrial | oxaloacetate + l erythro 4 hydroxyglutamate c5h8no5 -> l-aspartate(1-) + 4 hydroxy 2 oxoglutarate c5h4o6 | mitochondrion | - | Got2 | -
2-dehydro-3-deoxy-phosphogluconate aldolase, mitochondrial | 4 hydroxy 2 oxoglutarate c5h4o6 <-> glyoxylate + pyruvate | mitochondrion | 4.1.3.16, 4.1.3.42 | Hoga1 | -
L-erythro-4-Hydroxyglutamate:2-oxoglutarate aminotransferase, mitochondrial | 2-oxoglutarate + l erythro 4 hydroxyglutamate c5h8no5 -> l-glutamate(1-) + 4 hydroxy 2 oxoglutarate c5h4o6 | mitochondrion | 2.6.1.23 | Got2 | -
proline oxidase (NAD), mitochondrial | l-proline + ubiquinone-10 -> proton + 1-pyrroline-5-carboxylate + ubiquinol-10 | mitochondrion | 1.5.1.2, 1.5.99.8 | Prodh or Prodh2 | -
pyrroline-5-carboxylate reductase (m) | 2 proton + nicotinamide adenine dinucleotide - reduced + 1-pyrroline-5-carboxylate -> nicotinamide adenine dinucleotide + l-proline | mitochondrion | 1.5.1.2, 1.5.99.8 | Pycr1 or Pycr2 | -
Proline dehydrogenase (m) | l-proline + flavin adenine dinucleotide oxidized -> proton + 1-pyrroline-5-carboxylate + flavin adenine dinucleotide reduced | mitochondrion | 1.5.-.-, 1.5.99.8 | Prodh or Prodh2 | -
L-Proline, 2-Oxoglutarate:Oxygen Oxidoreductase (4-Hydroxylating) | o2 + 2-oxoglutarate + l-proline -> co2 + trans 4 hydroxy l proline c5h9no3 + succinate | cytosol | - | P4ha2 or P4ha1 or P4ha3 | -
trans-4-Hydroxy-L-proline:NAD+ 5-oxidoreductase Arginine and proline metabolism EC:1.5.1.2 | nicotinamide adenine dinucleotide + trans 4 hydroxy l proline c5h9no3 <-> 2 proton + nicotinamide adenine dinucleotide - reduced + l 1 pyrroline 3 hydroxy 5 carboxylate c5h6no3 | cytosol | - | Pycr2 or Pycr1 | -
trans-4-Hydroxy-L-proline:NADP+ 5-oxidoreductase Arginine and proline metabolism EC:1.5.1.2 | nicotinamide adenine dinucleotide phosphate + trans 4 hydroxy l proline c5h9no3 <-> 2 proton + l 1 pyrroline 3 hydroxy 5 carboxylate c5h6no3 + nicotinamide adenine dinucleotide phosphate - reduced | cytosol | - | Pycr2 or Pycr1 | -
pyrroline-5-carboxylate reductase | 2 proton + 1-pyrroline-5-carboxylate + nicotinamide adenine dinucleotide phosphate - reduced -> nicotinamide adenine dinucleotide phosphate + l-proline | cytosol | 1.5.1.2 | Pycr2 or Pycr3 | -
Proline dehydrogenase | l-proline + flavin adenine dinucleotide oxidized -> proton + 1-pyrroline-5-carboxylate + flavin adenine dinucleotide reduced | cytosol | 1.5.-.-, 1.5.99.8 | Prodh2 | -

Genes: Amd1, LOC100769515, Adi1, LOC100754671, Hoga1, Got2, Enoph1, Odc1, P4ha2, P4ha1, P4ha3, Pycr1, Pycr2, Apip, Mtap, Mri1, Nos1, Nos2, Nos3, Pycr3, Aldh4a1, Prodh, Prodh2, Sat2, Sat1, Smox

Subsystem: ARGININE AND PROLINE METABOLISM